Aminoacyl-tRNA biosynthesis in Salmonella typhimurium (strain ATCC 68169 / UK-1)
Subsystem of Path2Models BMID000000140576, a genome-scale metabolic model of Salmonella typhimurium (strain ATCC 68169 / UK-1). It holds 23 reactions and 53 genes.
The model assigns no subsystems; reactions are grouped by the KEGG pathway of their KEGG reaction, so a group may be only a fragment of its pathway. Arrows are two-way because the pipeline did not curate directions.

1. selenophosphate:L-seryl-tRNASec selenium transferase (MNXR55909_i), EC 2.9.1.1
   H(+) + phosphate + L-selenocysteinyl-tRNA(Sec) ⇌ selenophosphate + L-seryl-tRNA(Sec)  (intracellular)
   Genes: STMUK_3669 or STMUK_3754 or STMUK_4431 or MetaCyc_GH9O_4565_MONOMER
   KEGG R08219

2. L-serine:tRNASec ligase (AMP-forming) (MNXR60695_i), EC 6.1.1.11
   H(+) + ATP + L-serine + tRNA(Sec) ⇌ diphosphate(3-) + AMP + L-seryl-tRNA(Sec)  (intracellular)
   Genes: STMUK_0930 or MetaCyc_GH9O_2555_MONOMER
   KEGG R08218

3. L-glutamate:tRNA(Glu) ligase (AMP-forming) (MNXR48752_i), EC 6.1.1.17, 6.1.1.24
   ATP + L-glutamate + tRNA(Glu) ⇌ diphosphate(3-) + AMP + L-glutamyl-tRNA(Glu)  (intracellular)
   Genes: STMUK_2446 or MetaCyc_GH9O_541_MONOMER
   KEGG R05578

4. L-Isoleucine:tRNA(Ile) ligase (AMP-forming) (MNXR48610_i), EC 6.1.1.5
   H(+) + diphosphate(3-) + AMP + L-isoleucyl-tRNA(Ile) ⇌ L-isoleucine zwitterion + ATP + tRNA(Ile)  (intracellular)
   Genes: STMUK_0047 or MetaCyc_GH9O_55_MONOMER
   KEGG R03656

5. L-Asparagine:tRNA(Asn) ligase (AMP-forming) (MNXR48605_i), EC 6.1.1.22
   H(+) + diphosphate(3-) + AMP + Asn-tRNA(Asn) ⇌ L-asparagine zwitterion + ATP + tRNA(Asn)  (intracellular)
   Genes: STMUK_0966 or MetaCyc_GH9O_2508_MONOMER
   KEGG R03648

6. L-Histidine:tRNA(His) ligase (AMP-forming) (MNXR48609_i), EC 6.1.1.21
   H(+) + diphosphate(3-) + AMP + L-histidyl-tRNA(His) ⇌ L-histidine zwitterion + ATP + tRNA(His)  (intracellular)
   Genes: STMUK_2554 or MetaCyc_GH9O_417_MONOMER
   KEGG R03655

7. L-Phenylalanine:tRNA(Ala) ligase (AMP-forming) (MNXR48614_i), EC 6.1.1.20
   H(+) + diphosphate(3-) + AMP + L-phenylalanyl-tRNA(Phe) ⇌ ATP + tRNA(Phe) + L-phenylalanine  (intracellular)
   Genes: STMUK_1304 or STMUK_1305 or MetaCyc_GH9O_1996_MONOMER or MetaCyc_GH9O_1997_MONOMER
   KEGG R03660

8. L-Arginine:tRNA(Arg) ligase (AMP-forming) (MNXR48603_i), EC 6.1.1.19
   2 H(+) + diphosphate(3-) + AMP + Arg-tRNA(Arg) ⇌ ATP + L-argininium(1+) + tRNA(Arg)  (intracellular)
   Genes: STMUK_1889 or MetaCyc_GH9O_1251_MONOMER
   KEGG R03646

9. L-Glutamine:tRNA(Gln) ligase (AMP-forming) (MNXR35885_i), EC 6.1.1.18
   H(+) + diphosphate(3-) + AMP + Gln-tRNA(Gln) ⇌ ATP + L-glutamine zwitterion + tRNA(Gln)  (intracellular)
   Genes: STMUK_0691 or MetaCyc_GH9O_2852_MONOMER
   KEGG R03652

10. L-Cysteine:tRNA(Cys) ligase (AMP-forming) (MNXR55176_i), EC 6.1.1.16
   H(+) + ATP + L-cysteine zwitterion + tRNA(Cys) ⇌ diphosphate(3-) + AMP + L-cysteinyl-tRNA(Cys)  (intracellular)
   Genes: STMUK_0544 or MetaCyc_GH9O_3020_MONOMER
   KEGG R03650

11. glycine:tRNA(Gly) ligase (AMP-forming) (MNXR48608_i), EC 6.1.1.14
   H(+) + diphosphate(3-) + AMP + glycyl-tRNA(Gly) ⇌ glycine + ATP + tRNA(Gly)  (intracellular)
   Genes: STMUK_3641 or STMUK_3642 or MetaCyc_GH9O_4527_MONOMER or MetaCyc_GH9O_4528_MONOMER
   KEGG R03654

12. L-Aspartate:tRNA(Asp) ligase (AMP-forming) (MNXR55086_i), EC 6.1.1.12, 6.1.1.23
   ATP + L-aspartate(1-) + tRNA(Asp) ⇌ diphosphate(3-) + AMP + L-aspartyl-tRNA(Asn)  (intracellular)
   Genes: STMUK_1881 or MetaCyc_GH9O_1261_MONOMER
   KEGG R05577

13. L-Serine:tRNA(Ser) ligase (AMP-forming) (MNXR48615_i), EC 6.1.1.11
   H(+) + diphosphate(3-) + AMP + L-seryl-tRNA(Ser) ⇌ ATP + L-serine + tRNA(Ser)  (intracellular)
   Genes: STMUK_0930 or MetaCyc_GH9O_2555_MONOMER
   KEGG R03662

14. L-Methionine:tRNAMet ligase (AMP-forming) (MNXR48613_i), EC 6.1.1.10
   H(+) + diphosphate(3-) + AMP + Met-tRNA(Met) ⇌ ATP + L-methionine zwitterion + tRNA(Met)  (intracellular)
   Genes: STMUK_2184 or MetaCyc_GH9O_864_MONOMER
   KEGG R03659

15. L-Valine:tRNAVal ligase (AMP-forming) (MNXR50045_i), EC 6.1.1.9
   H(+) + diphosphate(3-) + AMP + L-valyl-tRNA(Val) ⇌ L-valine zwitterion + ATP + tRNA(Val)  (intracellular)
   Genes: STMUK_4461 or MetaCyc_GH9O_5622_MONOMER
   KEGG R03665

16. L-Alanine:tRNA(Ala) ligase (AMP-forming) (MNXR39686_i), EC 6.1.1.7
   H(+) + diphosphate(3-) + AMP + Ala-tRNA(Ala) ⇌ ATP + L-alanine zwitterion + tRNA(Ala)  (intracellular)
   Genes: STMUK_2816 or MetaCyc_GH9O_3505_MONOMER
   KEGG R03038

17. L-Lysine:tRNALys ligase (AMP-forming) (MNXR55679_i), EC 6.1.1.6
   H(+) + ATP + L-lysinium(1+) + MNXM95609 ⇌ diphosphate(3-) + AMP + L-lysyl-tRNA(Lys)  (intracellular)
   Genes: STMUK_3028 or STMUK_4329 or MetaCyc_GH9O_3777_MONOMER or MetaCyc_GH9O_5464_MONOMER
   KEGG R03658

18. L-Leucine:tRNA(Leu) ligase (AMP-forming) (MNXR48611_i), EC 6.1.1.4
   H(+) + diphosphate(3-) + AMP + Leu-tRNA(Leu) ⇌ L-leucine zwitterion + ATP + tRNA(Leu)  (intracellular)
   Genes: STMUK_0653 or MetaCyc_GH9O_2895_MONOMER
   KEGG R03657

19. L-Threonine:tRNA(Thr) ligase (AMP-forming) (MNXR48616_i), EC 6.1.1.3
   H(+) + diphosphate(3-) + AMP + L-threonyl-tRNA(Thr) ⇌ L-threonine zwitterion + ATP + tRNA(Thr)  (intracellular)
   Genes: STMUK_1300 or MetaCyc_GH9O_2002_MONOMER
   KEGG R03663

20. L-Tryptophan -tRNA(Trp) ligase (AMP-forming) (MNXR48617_i), EC 6.1.1.2
   H(+) + diphosphate(3-) + AMP + L-tryptophyl-tRNA(Trp) ⇌ ATP + tRNA(Trp) + L-tryptophan zwitterion  (intracellular)
   Genes: STMUK_3467 or STMUK_4495 or MetaCyc_GH9O_4321_MONOMER or MetaCyc_GH9O_5660_MONOMER
   KEGG R03664

21. L-Tyrosine:tRNA(Tyr) ligase (AMP-forming) (MNXR39679_i), EC 6.1.1.1
   H(+) + diphosphate(3-) + AMP + L-tyrosyl-tRNA(Tyr) ⇌ ATP + L-tyrosine zwitterion + tRNA(Tyr)  (intracellular)
   Genes: STMUK_1415 or MetaCyc_GH9O_1869_MONOMER
   KEGG R02918

22. L-proline:tRNA(Pro) ligase (AMP-forming) (MNXR39691_i), EC 6.1.1.15
   H(+) + diphosphate(3-) + AMP + L-prolyl-tRNA(Pro) ⇌ L-proline + ATP + tRNA(Pro)  (intracellular)
   Genes: STMUK_0244 or MetaCyc_GH9O_307_MONOMER
   KEGG R03661

23. 10-Formyltetrahydrofolate:L-methionyl-tRNA N-formyltransferase (MNXR55425_i), EC 2.1.2.9
   (6S)-5,6,7,8-tetrahydrofolate + N-formylmethionyl-tRNA(fMet) ⇌ 10-formyltetrahydrofolate(2-) + Met-tRNA(Met)  (intracellular)
   Genes: STMUK_3393
   KEGG R03940